Generated by homology with MetaCyc database (JunGeng/Microbiota-D3), a genome-scale metabolic model of Eubacterium ventriosum ATCC 27560: subsystems with one or two reactions (part 4 of 4)

cytidine-5'-diphosphate-glycerol biosynthesis
1. glyceraldehyde reductase
   CPD0-1551 + NADH-P-OR-NOP + H+ → glycerol + NAD(P)+  (system)
   Genes: NQ558_RS06410
   Evidence: PMID 20729354
2. 1,3-dihydroxyacetone reductase
   dihydroxyacetone + NADH-P-OR-NOP + H+ → glycerol + NAD(P)+  (system)
   Genes: NQ558_RS06410
   Evidence: PMID 20729354

arsenate detoxification I (glutaredoxin)
1. purine ribonucleoside:arsenate alpha-D-ribosyltransferase, EC 2.4.2.1
   arsenate + Purine-Ribonucleosides → Purine-Bases + ribose-1-arsenate  (system)
   Genes: NQ558_RS09350

tetrapyrrole biosynthesis I (from glutamate)
1. glutamatemdashtRNA ligase;glutamyl-tRNAGlu synthetase, EC 6.1.1.17
   ATP + L-glutamate + GLT-tRNAs → AMP + Charged-GLT-tRNAs + diphosphate  (system)
   Genes: gltX

glutathione-mediated detoxification II
1. cysteine conjugate beta-lyase;L-cysteine-S-conjugate thiol-lyase (deaminating pyruvate-forming);cysteine-S-conjugate beta-lyase;cystein-S-conjugate beta-lyase, EC 4.4.1.13
   S-Substituted-L-Cysteines + H2O → ammonium + pyruvate + Thiols  (system)
   Genes: WP_084812520.1

L-selenocysteine biosynthesis I (bacteria)
1. seryl-tRNAsec synthetase;L-serine:tRNASec ligase (AMP-forming), EC 6.1.1.11
   ATP + L-serine + ALA-tRNAs → AMP + L-seryl-SEC-tRNAs + diphosphate  (system)
   Genes: serS

L-selenocysteine biosynthesis II (archaea and eukaryotes)
1. seryl-tRNAsec synthetase;L-serine:tRNASec ligase (AMP-forming), EC 6.1.1.11
   ATP + L-serine + ALA-tRNAs → AMP + L-seryl-SEC-tRNAs + diphosphate  (system)
   Genes: serS

gamma-glutamyl cycle
1. cysteinylglycine dipeptidase;Cys-Gly metallodipeptidase, EC 3.4.13.18
   L-cysteinylglycine + H2O → L-cysteine + glycine  (system)
   Genes: NQ558_RS05310

glutathione degradation (DUG pathway - yeast)
1. cysteinylglycine dipeptidase;Cys-Gly metallodipeptidase, EC 3.4.13.18
   L-cysteinylglycine + H2O → L-cysteine + glycine  (system)
   Genes: NQ558_RS05310

kojibiose degradation
1. kojibiose phosphorylase, EC 2.4.1.230
   2-alpha-D-Glucosyl-D-glucose + phosphate ⇌ beta-D-glucopyranose 1-phosphate + D-Glucose  (system)
   Genes: NQ558_RS01030

glutaminyl-tRNAgln biosynthesis via transamidation
1. glutamyl-tRNAGln synthetase, EC 6.1.1.24
   ATP + GLN-tRNAs + L-glutamate → AMP + L-glutamyl-tRNAGln + diphosphate  (system)
   Genes: gltX
2. aspartyl-tRNAAsn amidotransferase;glutamyl-tRNA(Gln) amidotransferase;glutamyl-tRNAGln amidotransferase, EC 6.3.5.7
   ATP + L-glutamine + L-glutamyl-tRNAGln + H2O → ADP + Charged-GLN-tRNAs + L-glutamate + H+ + phosphate  (system)
   Genes: gatA or gatB

L-lysine biosynthesis V
1. [LysW]-L-L-2-aminoadipate 6-kinase;[LysW]-L-2aminoadipate 6-kinase;[LysW]-L-2-aminoadipate 6-kinase
   ATP + C-terminal-L-glutamyl-gamma-L-alpha-aminoadipate(3-) → ADP + C-terminal-L-glutamyl-gamma-L-alpha-aminoadipate 6-phosphate(4-)  (system)
   Genes: WP_040446425.1
2. [LysW]-L-2-aminoadipate 6-phosphate reductase
   C-terminal-L-glutamyl-gamma-L-alpha-aminoadipate 6-phosphate(4-) + NADPH + H+ → C-terminal-L-glutamyl-gamma-L-alpha-aminoadipate semialdehyde(2-) + NADP+ + phosphate  (system)
   Genes: argC

cis-zeatin biosynthesis
1. tRNA dimethylallyltransferase, EC 2.5.1.75
   dimethylallyl diphosphate + 16S -rRNA adenine → 2-methylthio-N-dimethylallyladenosine37 in tRNA + diphosphate  (system)
   Genes: miaA

NAD/NADP-NADH/NADPH cytosolic interconversion (yeast)
1. isocitrate dehydrogenase;NADP-dependent isocitrate dehydrogenase;NADP+-dependent isocitrate dehydrogenase, EC 1.1.1.42
   NADP+ + D-threo-isocitrate ⇌ 2-oxoglutarate + CO2 + NADPH  (system)
   Genes: NQ558_RS07795
2. NAD kinase;NAD(+) kinase, EC 2.7.1.23
   ATP + NAD+ → ADP + NADP+ + H+  (system)
   Genes: NQ558_RS07990

L-homomethionine biosynthesis
1. 2-oxo-5-methylthiopentanoate aminotransferase
   5-(methylsulfanyl)-2-oxopentanoate + Amino-Acids-20 ⇌ 2-Oxo-carboxylates + L-homomethionine  (system)
   Genes: WP_005363799.1

peptidoglycan cross-bridge biosynthesis II (E. faecium)
1. asparagine synthase
   ammonium + ATP + ditrans,octacis-undecaprenyldiphospho-N-acetyl-(N-acetylglucosaminyl)muramoyl-L-alanyl-gamma-D-isoglutaminyl-N-(beta-D-asparatyl)-L-lysyl-D-alanyl-D-alanine → AMP + ditrans,octacis-undecaprenyldiphospho-N-acetyl-(N-acetylglucosaminyl)muramoyl-L-alanyl-gamma-D-isoglutaminyl-N-(beta-D-asparaginyl)-L-lysyl-D-alanyl-D-alanine + diphosphate + H+  (system)
   Genes: asnB

2-methylcitrate cycle I
1. 2-methylcitrate synthase, EC 2.3.3.5
   oxaloacetate + propanoyl-CoA + H2O ⇌ CoA + (2S,3S)-2-methylcitrate + H+  (system)
   Genes: NQ558_RS05885 or NQ558_RS11215

2-methylcitrate cycle II
1. 2-methylcitrate synthase, EC 2.3.3.5
   oxaloacetate + propanoyl-CoA + H2O ⇌ CoA + (2S,3S)-2-methylcitrate + H+  (system)
   Genes: NQ558_RS05885 or NQ558_RS11215

fructose degradation
1. 1-phosphofructokinase, EC 2.7.1.56
   ATP + beta-D-fructofuranose 1-phosphate → ADP + beta-D-fructose 1,6-bisphosphate + H+  (system)
   Genes: pfkB

caffeoylglucarate biosynthesis
1. trans-caffeate--CoA ligase;trans-caffeate:CoA ligase;trans-caffeate coenzyme A ligase;caffeoyl-CoA synthetase;caffeate-CoA ligase, EC 6.2.1.12
   ATP + CoA + trans-caffeate → AMP + trans-caffeoyl-CoA + diphosphate  (system)
   Genes: NQ558_RS07675

suberin monomers biosynthesis
1. trans-caffeate--CoA ligase;trans-caffeate:CoA ligase;trans-caffeate coenzyme A ligase;caffeoyl-CoA synthetase;caffeate-CoA ligase, EC 6.2.1.12
   ATP + CoA + trans-caffeate → AMP + trans-caffeoyl-CoA + diphosphate  (system)
   Genes: NQ558_RS07675

trans-caffeate degradation (aerobic)
1. trans-caffeate--CoA ligase;trans-caffeate:CoA ligase;trans-caffeate coenzyme A ligase;caffeoyl-CoA synthetase;caffeate-CoA ligase, EC 6.2.1.12
   ATP + CoA + trans-caffeate → AMP + trans-caffeoyl-CoA + diphosphate  (system)
   Genes: NQ558_RS07675

ATP biosynthesis
1. ATP synthase;H+-translocating V-ATPase;ATP hydrolase, EC 7.1.2.2
   ATP + H2O ⇌ ADP + H+ + phosphate  (system)
   Genes: atpG or atpD or atpA or NQ558_RS02350

adenosylcobalamin salvage from cobalamin
1. cob(II)alamin reductase
   2 CPD-20904 + Reduced-Flavoproteins → 2 CPD-20905 + Oxidized-Flavoproteins + 2 H+  (system)
   Genes: rsxC

cobalamin salvage (eukaryotic)
1. cob(II)alamin reductase
   2 CPD-20904 + Reduced-Flavoproteins → 2 CPD-20905 + Oxidized-Flavoproteins + 2 H+  (system)
   Genes: rsxC

mono-trans, poly-cis decaprenyl phosphate biosynthesis
1. decaprenyl diphosphate phosphatase
   mono-trans,octa-cis-decaprenyl diphosphate + H2O → trans,octacis-decaprenyl phosphate + H+ + phosphate  (system)
   Genes: NQ558_RS10080

methylglyoxal degradation IV
1. NADPH-dependent methylglyoxal reductase;methylglyoxal reductase (NADPH-dependent), EC 1.1.1.283
   methylglyoxal + NADPH + H+ → (S)-lactaldehyde + NADP+  (system)
   Genes: WP_005362295.1

methylglyoxal degradation V
1. NADPH-dependent methylglyoxal reductase;methylglyoxal reductase (NADPH-dependent), EC 1.1.1.283
   methylglyoxal + NADPH + H+ → (S)-lactaldehyde + NADP+  (system)
   Genes: WP_005362295.1

nickel cofactor biosynthesis
1. pyridinium-3,5-bisthiocarboxylic acid mononucleotide nickel chelatase, EC 4.99.1.12
   pyridin-1-ium-3,5-bisthiocarboxylate mononucleotide + Ni2+ → pyridin-1-ium-3-thioamide-5-thiocarboxylate mononucleotide Ni pincer complex + 2 H+  (system)
   Genes: larC
2. pyridinium-3,5-biscarboxylic acid mononucleotide synthase, EC 2.5.1.143
   nicotinate adenine dinucleotide + hydrogencarbonate → AMP + pyridin-1-ium-3,5-dicarboxylate mononucleotide + 2 H+  (system)
   Genes: larB

phosalacine biosynthesis
1. demethyl-phosphinothricin N-acetyltransferase, EC 2.3.1.183
   acetyl-CoA + demethyl-L-phosphinothricin → CoA + N-acetyldemethyl-L-phosphinothricin + H+  (system)
   Genes: WP_084812587.1
   Evidence: PMID 19516340

phosphinothricin tripeptide biosynthesis
1. demethyl-phosphinothricin N-acetyltransferase, EC 2.3.1.183
   acetyl-CoA + demethyl-L-phosphinothricin → CoA + N-acetyldemethyl-L-phosphinothricin + H+  (system)
   Genes: WP_084812587.1
   Evidence: PMID 19516340

L-phenylalanine degradation IV (mammalian, via side chain)
1. phenylacetate-CoA ligase;phenylacetyl-CoA ligase, EC 6.2.1.30
   ATP + CoA + phenylacetate → AMP + phenylacetyl-CoA + diphosphate  (system)
   Genes: NQ558_RS01860

penicillin G and penicillin V biosynthesis
1. phenylacetate-CoA ligase;phenylacetyl-CoA ligase, EC 6.2.1.30
   ATP + CoA + phenylacetate → AMP + phenylacetyl-CoA + diphosphate  (system)
   Genes: NQ558_RS01860

phenylacetate degradation I (aerobic)
1. phenylacetate-CoA ligase;phenylacetyl-CoA ligase, EC 6.2.1.30
   ATP + CoA + phenylacetate → AMP + phenylacetyl-CoA + diphosphate  (system)
   Genes: NQ558_RS01860

phenylacetate degradation II (anaerobic)
1. phenylacetate-CoA ligase;phenylacetyl-CoA ligase, EC 6.2.1.30
   ATP + CoA + phenylacetate → AMP + phenylacetyl-CoA + diphosphate  (system)
   Genes: NQ558_RS01860

alginate biosynthesis II (bacterial)
1. acetyl donor transporter
   →
   Genes: NQ558_RS10570 or NQ558_RS08395 or NQ558_RS07670

indole-3-acetate biosynthesis I
1. tryptophanmdashpyruvate aminotransferase;L-tryptophan:pyruvate aminotransferase, EC 2.6.1.99
   pyruvate + L-tryptophan ⇌ (indol-3-yl)pyruvate + L-alanine  (system)
   Genes: hisC
   Evidence: PMID 18394996

indolmycin biosynthesis
1. tryptophanmdashpyruvate aminotransferase;L-tryptophan:pyruvate aminotransferase, EC 2.6.1.99
   pyruvate + L-tryptophan ⇌ (indol-3-yl)pyruvate + L-alanine  (system)
   Genes: hisC
   Evidence: PMID 18394996

S-methyl-5'-thioadenosine degradation III
1. 5-methylthioadenosine deaminase;S-methyl-5'-thioadenosine deaminase, EC 3.5.4.31
   S-methyl-5'-thioadenosine + H+ + H2O → S-methyl-5'-thioinosine + ammonium  (system)
   Genes: NQ558_RS01255

toxoflavin biosynthesis
1. 5-amino-6-(5-phospho-D-ribitylamino)uracil phosphatase, EC 3.1.3.104
   5-amino-6-(5-phospho-D-ribitylamino)uracil + H2O → 5-amino-6-(D-ribitylamino)uracil + phosphate  (system)
   Genes: NQ558_RS12650

ribose phosphorylation
1. ribokinase, EC 2.7.1.15
   ATP + D-Ribose → ADP + ribose-5-phosphate + H+  (system)
   Genes: NQ558_RS02770

5,6-dimethylbenzimidazole biosynthesis I (aerobic)
1. riboflavin kinase, EC 2.7.1.26
   ATP + riboflavin → ADP + FMN + H+  (system)
   Genes: WP_050750952.1

roseoflavin biosynthesis
1. riboflavin kinase, EC 2.7.1.26
   ATP + riboflavin → ADP + FMN + H+  (system)
   Genes: WP_050750952.1

6-methylpretetramide biosynthesis
1. malonamoyl-CoA synthetase
   ATP + L-glutamine + malonyl-CoA + H2O → AMP + malonamoyl-CoA + L-glutamate + diphosphate + H+  (system)
   Genes: WP_040445761.1

pyridoxal 5'-phosphate biosynthesis II
1. pyridoxal 5'-phosphate synthase, EC 4.3.3.6
   aldehydo-D-ribose 5-phosphate + D-glyceraldehyde 3-phosphate + L-glutamine → L-glutamate + H+ + pyridoxal 5'-phosphate + phosphate + 3 H2O  (system)
   Genes: pdxS

xanthine and xanthosine salvage
1. xanthosine phosphorylase;purine nucleoside phosphorylase, EC 2.4.2.1
   phosphate + xanthosine → alpha-D-ribose-1-phosphate + xanthine  (system)
   Genes: NQ558_RS09350
   Evidence: PMID 11337031, 12180982

pyrimidine nucleobases salvage I
1. uracil phosphoribosyltransferase, EC 2.4.2.9
   5-phospho-alpha-D-ribose 1-diphosphate + uracil → diphosphate + UMP  (system)
   Genes: upp

UDP-alpha-D-galactose biosynthesis
1. UDP-glucose 4-epimerase;UDP-galactose 4-epimerase;UDP-D-glucose/UDP-D-galactose 4-epimerase;UDP-glucose-4-epimerase, EC 5.1.3.2
   UDP-alpha-D-glucose ⇌ UDP-alpha-D-galactose  (system)
   Genes: galE

colanic acid building blocks biosynthesis
1. UDP-glucose 4-epimerase;UDP-galactose 4-epimerase;UDP-D-glucose/UDP-D-galactose 4-epimerase;UDP-glucose-4-epimerase, EC 5.1.3.2
   UDP-alpha-D-glucose ⇌ UDP-alpha-D-galactose  (system)
   Genes: galE

UDP-N-acetyl-D-galactosamine biosynthesis I
1. UDP-N-acetylglucosamine C4-epimerase;UDP-N-acetylgalactosamine 4-epimerase;UDP-N-acetylglucosamine 4-epimerase;UDP-N-acetylglucosamine 4'-epimerase;UDP-N-acetyl-glucosamine 4-epimerase, EC 5.1.3.7
   UDP-N-acetyl-alpha-D-glucosamine ⇌ UDP-N-acetyl-alpha-D-galactosamine  (system)
   Genes: galE

NAD biosynthesis from 2-amino-3-carboxymuconate semialdehyde
1. quinolinate phosphoribosyl transferase (decarboxylating);quinolinate phosphoribosyltransferase (decarboxylating);nicotinate-nucleotide pyrophosphorylase, EC 2.4.2.19
   2 H+ + 5-phospho-alpha-D-ribose 1-diphosphate + quinolinate → CO2 + beta-nicotinate D-ribonucleotide + diphosphate  (system)
   Genes: nadC

pyruvate fermentation to ethanol I
1. pyruvate formate-lyase;pyruvate formate lyase, EC 2.3.1.54
   acetyl-CoA + formate ⇌ CoA + pyruvate  (system)
   Genes: grcA3

sucrose degradation V (sucrose alpha-glucosidase)
1. triose phosphate isomerase;D-glyceraldehyde-3-phosphate aldose-ketose-isomerase;triosephosphate isomerase;triose-phosphate isomerase, EC 5.3.1.1
   D-glyceraldehyde 3-phosphate ⇌ glycerone phosphate  (system)
   Genes: NQ558_RS06985 or tpiA

Methanobacterium thermoautotrophicum biosynthetic metabolism
1. pyruvate carboxylase, EC 6.4.1.1
   ATP + hydrogencarbonate + pyruvate → ADP + oxaloacetate + H+ + phosphate  (system)
   Genes: NQ558_RS10430 or NQ558_RS08230

L-arginine degradation VI (arginase 2 pathway)
1. pyrroline-5-carboxylate reductase;PCA reductase, EC 1.5.1.2
   (S)-1-pyrroline-5-carboxylate + NADH-P-OR-NOP + 2 H+ → NAD(P)+ + L-proline  (system)
   Genes: proC

L-ornithine degradation II (Stickland reaction)
1. pyrroline-5-carboxylate reductase;PCA reductase, EC 1.5.1.2
   (S)-1-pyrroline-5-carboxylate + NADH-P-OR-NOP + 2 H+ → NAD(P)+ + L-proline  (system)
   Genes: proC

L-proline biosynthesis II (from arginine)
1. pyrroline-5-carboxylate reductase;PCA reductase, EC 1.5.1.2
   (S)-1-pyrroline-5-carboxylate + NADH-P-OR-NOP + 2 H+ → NAD(P)+ + L-proline  (system)
   Genes: proC
2. L-ornithine carbamoyltransferase;ornithine carbamoyltransferase, catabolic, EC 2.1.3.3
   carbamoyl phosphate + L-ornithine ⇌ L-citrulline + H+ + phosphate  (system)
   Genes: argF

4-amino-2-methyl-5-diphosphomethylpyrimidine biosynthesis
1. 4-amino-2-methyl-5-phosphomethylpyrimidine kinase;HMP-P kinase;4-amino-2-methyl-5-hydroxymethylpyrimidine phosphate kinase;hydroxymethylpyrimidine phosphate (HMP-P) kinase, EC 2.7.4.7
   4-amino-2-methyl-5-(phosphooxymethyl)pyrimidine + ATP → ADP + 4-amino-2-methyl-5-(diphosphooxymethyl)pyrimidine  (system)
   Genes: thiE or thiE

4-amino-2-methyl-5-diphosphomethylpyrimidine biosynthesis (yeast)
1. 4-amino-2-methyl-5-phosphomethylpyrimidine kinase;HMP-P kinase;4-amino-2-methyl-5-hydroxymethylpyrimidine phosphate kinase;hydroxymethylpyrimidine phosphate (HMP-P) kinase, EC 2.7.4.7
   4-amino-2-methyl-5-(phosphooxymethyl)pyrimidine + ATP → ADP + 4-amino-2-methyl-5-(diphosphooxymethyl)pyrimidine  (system)
   Genes: thiE or thiE
2. amidophosphoribosyltransferase;phosphoribosylpyrophosphate amidotransferase, EC 2.4.2.14
   5-phospho-beta-D-ribosylamine + L-glutamate + diphosphate ⇌ L-glutamine + 5-phospho-alpha-D-ribose 1-diphosphate + H2O  (system)
   Genes: WP_040446235.1

hydroxymethylpyrimidine salvage
1. HMP kinase;4-amino-2-methyl-5-hydroxymethylpyrimidine kinase;hydroxymethylpyrimidine (HMP) kinase, EC 2.7.1.49
   ATP + 4-amino-2-methyl-5-pyrimidinemethanol → ADP + 4-amino-2-methyl-5-(phosphooxymethyl)pyrimidine + H+  (system)
   Genes: thiE or thiE
2. 4-amino-2-methyl-5-phosphomethylpyrimidine kinase;HMP-P kinase;4-amino-2-methyl-5-hydroxymethylpyrimidine phosphate kinase;hydroxymethylpyrimidine phosphate (HMP-P) kinase, EC 2.7.4.7
   4-amino-2-methyl-5-(phosphooxymethyl)pyrimidine + ATP → ADP + 4-amino-2-methyl-5-(diphosphooxymethyl)pyrimidine  (system)
   Genes: thiE or thiE

L-cysteine biosynthesis IX (Trichomonas vaginalis)
1. phosphoserine transaminase;phosphoserine aminotransferase;3-phosphoserine aminotransferase, EC 2.6.1.52
   2-oxoglutarate + 3-phospho-L-serine ⇌ 3-phosphooxypyruvate + L-glutamate  (system)
   Genes: serC
2. D-3-phosphoglycerate dehydrogenase, EC 1.1.1.95
   3-phospho-D-glycerate + NAD+ ⇌ 3-phosphooxypyruvate + NADH + H+  (system)
   Genes: NQ558_RS09220

L-serine biosynthesis I
1. phosphoserine transaminase;phosphoserine aminotransferase;3-phosphoserine aminotransferase, EC 2.6.1.52
   2-oxoglutarate + 3-phospho-L-serine ⇌ 3-phosphooxypyruvate + L-glutamate  (system)
   Genes: serC
2. D-3-phosphoglycerate dehydrogenase, EC 1.1.1.95
   3-phospho-D-glycerate + NAD+ ⇌ 3-phosphooxypyruvate + NADH + H+  (system)
   Genes: NQ558_RS09220

PRPP biosynthesis
1. ribose-phosphate pyrophosphokinase;ribose-phosphate diphosphokinase, EC 2.7.6.1
   ATP + ribose-5-phosphate ⇌ AMP + H+ + 5-phospho-alpha-D-ribose 1-diphosphate  (system)
   Genes: NQ558_RS01330

L-threonine biosynthesis
1. threonine synthase, EC 4.2.3.1
   O-phospho-L-homoserine + H2O → phosphate + L-threonine  (system)
   Genes: thrC

L-threonine degradation V
1. L-threonine ammonia-lyase;threonine deaminase;threonine dehydratase;L-threonine deaminase, EC 4.3.1.19
   L-threonine → 2-oxobutanoate + ammonium  (system)
   Genes: ilvA

propanoyl CoA degradation I
1. propionyl-CoA carboxylase;propionyl CoA carboxylase, EC 6.4.1.3
   ATP + hydrogencarbonate + propanoyl-CoA ⇌ ADP + (S)-methylmalonyl-CoA + H+ + phosphate  (system)
   Genes: NQ558_RS08210

thiamine salvage II
1. hydroxyethylthiazole kinase, EC 2.7.1.50
   ATP + 5-(2-hydroxyethyl)-4-methylthiazole → ADP + H+ + 4-methyl-5-(2-phosphooxyethyl)thiazole  (system)
   Genes: thiM
2. TMP diphosphorylase;thiamine-phosphate diphosphorylase;thiamine monophosphate pyrophosphorylase;thiamine phosphate synthase, EC 2.5.1.3
   4-amino-2-methyl-5-(diphosphooxymethyl)pyrimidine + H+ + 4-methyl-5-(2-phosphooxyethyl)thiazole → diphosphate + thiamine phosphate  (system)
   Genes: thiE or thiE

thiamine diphosphate biosynthesis IV (eukaryotes)
1. TMP diphosphorylase;thiamine-phosphate diphosphorylase;thiamine monophosphate pyrophosphorylase;thiamine phosphate synthase, EC 2.5.1.3
   4-amino-2-methyl-5-(diphosphooxymethyl)pyrimidine + H+ + 4-methyl-5-(2-phosphooxyethyl)thiazole → diphosphate + thiamine phosphate  (system)
   Genes: thiE or thiE

L-phenylalanine biosynthesis III (cytosolic, plants)
1. prephenate dehydratase, EC 4.2.1.51
   prephenate + H+ ⇌ CO2 + 3-phenyl-2-oxopropanoate + H2O  (system)
   Genes: NQ558_RS11735

D-galactosamine and N-acetyl-D-galactosamine degradation
1. 6-phosphotagatose kinase;D-tagatose-6-phosphate kinase, EC 2.7.1.144
   ATP + D-tagatofuranose 6-phosphate → ADP + H+ + D-tagatofuranose 1,6-bisphosphate  (system)
   Genes: NQ558_RS07810

N-acetyl-D-galactosamine degradation
1. 6-phosphotagatose kinase;D-tagatose-6-phosphate kinase, EC 2.7.1.144
   ATP + D-tagatofuranose 6-phosphate → ADP + H+ + D-tagatofuranose 1,6-bisphosphate  (system)
   Genes: NQ558_RS07810

galactitol degradation
1. 6-phosphotagatose kinase;D-tagatose-6-phosphate kinase, EC 2.7.1.144
   ATP + D-tagatofuranose 6-phosphate → ADP + H+ + D-tagatofuranose 1,6-bisphosphate  (system)
   Genes: NQ558_RS07810

UDP-alpha-D-glucose biosynthesis I
1. phosphoglucomutase;alpha-phosphoglucomutase, EC 5.4.2.2
   alpha-D-glucopyranose 1-phosphate ⇌ D-glucose-6-phosphate  (system)
   Genes: NQ558_RS05570

chitin biosynthesis
1. phosphoglucomutase;alpha-phosphoglucomutase, EC 5.4.2.2
   alpha-D-glucopyranose 1-phosphate ⇌ D-glucose-6-phosphate  (system)
   Genes: NQ558_RS05570
2. phosphohexose isomerase;phosphoglucose isomerase;glucose-6-phosphate isomerase;Glucose-6-phosphate isomerase;glucose 6-phosphate isomerase, EC 5.3.1.9
   D-glucose-6-phosphate ⇌ beta-D-fructofuranose 6-phosphate  (system)
   Genes: NQ558_RS02690

glycogen biosynthesis III (from alpha-maltose 1-phosphate)
1. phosphoglucomutase;alpha-phosphoglucomutase, EC 5.4.2.2
   alpha-D-glucopyranose 1-phosphate ⇌ D-glucose-6-phosphate  (system)
   Genes: NQ558_RS05570

glycogen degradation II
1. phosphoglucomutase;alpha-phosphoglucomutase, EC 5.4.2.2
   alpha-D-glucopyranose 1-phosphate ⇌ D-glucose-6-phosphate  (system)
   Genes: NQ558_RS05570

starch degradation III
1. phosphoglucomutase;alpha-phosphoglucomutase, EC 5.4.2.2
   alpha-D-glucopyranose 1-phosphate ⇌ D-glucose-6-phosphate  (system)
   Genes: NQ558_RS05570

starch degradation V
1. phosphoglucomutase;alpha-phosphoglucomutase, EC 5.4.2.2
   alpha-D-glucopyranose 1-phosphate ⇌ D-glucose-6-phosphate  (system)
   Genes: NQ558_RS05570

streptomycin biosynthesis
1. phosphoglucomutase;alpha-phosphoglucomutase, EC 5.4.2.2
   alpha-D-glucopyranose 1-phosphate ⇌ D-glucose-6-phosphate  (system)
   Genes: NQ558_RS05570

L-arginine degradation II (AST pathway)
1. succinylornithine transaminase, EC 2.6.1.81
   2-oxoglutarate + N2-succinyl-L-ornithine ⇌ N2-succinyl-L-glutamate 5-semialdehyde + L-glutamate  (system)
   Genes: NQ558_RS11605

cardiolipin biosynthesis II
1. CDP-diacylglycerol glycerol-3-phosphate 3-phosphatidyltransferase;phosphatidylglycerophosphate synthase;CDP-diacylglycerol--glycerol-3-phosphate 3-phosphatidyltransferase;phosphatidylglycerolphosphate synthase, EC 2.7.8.5
   CDP-DAG + sn-glycerol 3-phosphate → CMP + 1-(3-sn-phosphatidyl)-sn-glycerol 3-phosphate + H+  (system)
   Genes: pgsA

cardiolipin biosynthesis III
1. CDP-diacylglycerol glycerol-3-phosphate 3-phosphatidyltransferase;phosphatidylglycerophosphate synthase;CDP-diacylglycerol--glycerol-3-phosphate 3-phosphatidyltransferase;phosphatidylglycerolphosphate synthase, EC 2.7.8.5
   CDP-DAG + sn-glycerol 3-phosphate → CMP + 1-(3-sn-phosphatidyl)-sn-glycerol 3-phosphate + H+  (system)
   Genes: pgsA

phosphatidylglycerol biosynthesis I (plastidic)
1. CDP-diacylglycerol glycerol-3-phosphate 3-phosphatidyltransferase;phosphatidylglycerophosphate synthase;CDP-diacylglycerol--glycerol-3-phosphate 3-phosphatidyltransferase;phosphatidylglycerolphosphate synthase, EC 2.7.8.5
   CDP-DAG + sn-glycerol 3-phosphate → CMP + 1-(3-sn-phosphatidyl)-sn-glycerol 3-phosphate + H+  (system)
   Genes: pgsA

phosphatidylglycerol biosynthesis II (non-plastidic)
1. CDP-diacylglycerol glycerol-3-phosphate 3-phosphatidyltransferase;phosphatidylglycerophosphate synthase;CDP-diacylglycerol--glycerol-3-phosphate 3-phosphatidyltransferase;phosphatidylglycerolphosphate synthase, EC 2.7.8.5
   CDP-DAG + sn-glycerol 3-phosphate → CMP + 1-(3-sn-phosphatidyl)-sn-glycerol 3-phosphate + H+  (system)
   Genes: pgsA

sulfoacetaldehyde degradation I
1. phosphate acetyltransferase;phosphotransacetylase, EC 2.3.1.8
   acetyl-CoA + phosphate ⇌ acetyl phosphate + CoA  (system)
   Genes: pta

sulfolactate degradation II
1. phosphate acetyltransferase;phosphotransacetylase, EC 2.3.1.8
   acetyl-CoA + phosphate ⇌ acetyl phosphate + CoA  (system)
   Genes: pta

1,5-anhydrofructose degradation
1. phosphohexose isomerase;phosphoglucose isomerase;glucose-6-phosphate isomerase;Glucose-6-phosphate isomerase;glucose 6-phosphate isomerase, EC 5.3.1.9
   D-glucose-6-phosphate ⇌ beta-D-fructofuranose 6-phosphate  (system)
   Genes: NQ558_RS02690

D-sorbitol biosynthesis I
1. phosphohexose isomerase;phosphoglucose isomerase;glucose-6-phosphate isomerase;Glucose-6-phosphate isomerase;glucose 6-phosphate isomerase, EC 5.3.1.9
   D-glucose-6-phosphate ⇌ beta-D-fructofuranose 6-phosphate  (system)
   Genes: NQ558_RS02690

GDP-mannose biosynthesis
1. phosphohexose isomerase;phosphoglucose isomerase;glucose-6-phosphate isomerase;Glucose-6-phosphate isomerase;glucose 6-phosphate isomerase, EC 5.3.1.9
   D-glucose-6-phosphate ⇌ beta-D-fructofuranose 6-phosphate  (system)
   Genes: NQ558_RS02690

formaldehyde oxidation I
1. phosphohexose isomerase;phosphoglucose isomerase;glucose-6-phosphate isomerase;Glucose-6-phosphate isomerase;glucose 6-phosphate isomerase, EC 5.3.1.9
   D-glucose-6-phosphate ⇌ beta-D-fructofuranose 6-phosphate  (system)
   Genes: NQ558_RS02690

sucrose biosynthesis III
1. phosphohexose isomerase;phosphoglucose isomerase;glucose-6-phosphate isomerase;Glucose-6-phosphate isomerase;glucose 6-phosphate isomerase, EC 5.3.1.9
   D-glucose-6-phosphate ⇌ beta-D-fructofuranose 6-phosphate  (system)
   Genes: NQ558_RS02690

coenzyme A biosynthesis II (eukaryotic)
1. phosphopantothenoylcysteine decarboxylase;4'-phosphopantothenoylcysteine decarboxylase, EC 4.1.1.36
   H+ + (R)-4'-phosphopantothenoyl-L-cysteine → CO2 + 4'-phosphopantetheine  (system)
   Genes: coaBC
2. 4'-phosphopantetheine adenylyltransferase;pantetheine-phosphate adenylyltransferase;4'-phosphopantotheine adenylyltransferase, EC 2.7.7.3
   ATP + 4'-phosphopantetheine + H+ → 3'-dephospho-CoA + diphosphate  (system)
   Genes: coaD

D-cycloserine biosynthesis
1. serine acetyltransferase;serine O-acetyltransferase, EC 2.3.1.30
   acetyl-CoA + L-serine → O-acetyl-L-serine + CoA  (system)
   Genes: WP_040446496.1

L-cysteine biosynthesis VII (from S-sulfo-L-cysteine)
1. serine acetyltransferase;serine O-acetyltransferase, EC 2.3.1.30
   acetyl-CoA + L-serine → O-acetyl-L-serine + CoA  (system)
   Genes: WP_040446496.1

seleno-amino acid biosynthesis (plants)
1. serine acetyltransferase;serine O-acetyltransferase, EC 2.3.1.30
   acetyl-CoA + L-serine → O-acetyl-L-serine + CoA  (system)
   Genes: WP_040446496.1

2'-deoxymugineic acid phytosiderophore biosynthesis
1. methionine adenosyltransferase;S-adenosylmethionine synthetase;S-adenosylmethionine synthase, EC 2.5.1.6
   ATP + L-methionine + H2O → diphosphate + phosphate + S-Adenosyl-L-methionine  (system)
   Genes: metK

L-methionine degradation I (to L-homocysteine)
1. methionine adenosyltransferase;S-adenosylmethionine synthetase;S-adenosylmethionine synthase, EC 2.5.1.6
   ATP + L-methionine + H2O → diphosphate + phosphate + S-Adenosyl-L-methionine  (system)
   Genes: metK

S-adenosyl-L-methionine biosynthesis
1. methionine adenosyltransferase;S-adenosylmethionine synthetase;S-adenosylmethionine synthase, EC 2.5.1.6
   ATP + L-methionine + H2O → diphosphate + phosphate + S-Adenosyl-L-methionine  (system)
   Genes: metK

S-adenosyl-L-methionine cycle II
1. methionine adenosyltransferase;S-adenosylmethionine synthetase;S-adenosylmethionine synthase, EC 2.5.1.6
   ATP + L-methionine + H2O → diphosphate + phosphate + S-Adenosyl-L-methionine  (system)
   Genes: metK

ethylene biosynthesis I (plants)
1. methionine adenosyltransferase;S-adenosylmethionine synthetase;S-adenosylmethionine synthase, EC 2.5.1.6
   ATP + L-methionine + H2O → diphosphate + phosphate + S-Adenosyl-L-methionine  (system)
   Genes: metK

aliphatic glucosinolate biosynthesis, side chain elongation cycle
1. 2-oxo-6-methylthiohexanoate aminotransferase
   Amino-Acids-20 + 6-(methylsulfanyl)-2-oxohexanoate ⇌ 2-Oxo-carboxylates + L-dihomomethionine  (system)
   Genes: WP_005363799.1

NAD phosphorylation and dephosphorylation
1. NAD kinase;NAD(+) kinase, EC 2.7.1.23
   ATP + NAD+ → ADP + NADP+ + H+  (system)
   Genes: NQ558_RS07990

NAD phosphorylation and transhydrogenation
1. NAD kinase;NAD(+) kinase, EC 2.7.1.23
   ATP + NAD+ → ADP + NADP+ + H+  (system)
   Genes: NQ558_RS07990

NAD/NADH phosphorylation and dephosphorylation
1. NAD kinase;NAD(+) kinase, EC 2.7.1.23
   ATP + NAD+ → ADP + NADP+ + H+  (system)
   Genes: NQ558_RS07990

NAD/NADP-NADH/NADPH mitochondrial interconversion (yeast)
1. NAD kinase;NAD(+) kinase, EC 2.7.1.23
   ATP + NAD+ → ADP + NADP+ + H+  (system)
   Genes: NQ558_RS07990

peptidoglycan maturation (meso-diaminopimelate containing)
1. D-alanyl-D-alanine carboxypeptidase;peptidoglycan DD-carboxypeptidase, EC 3.4.16.4
   CPD-17927 + H2O → CPD-17926 + D-alanine  (system)
   Genes: WP_005361510.1 or NQ558_RS01335 or NQ558_RS08175 or NQ558_RS08190

S-methyl-5'-thioadenosine degradation I
1. 5'-methylthioadenosine nucleosidase;MTA nucleosidase, EC 3.2.2.16
   S-methyl-5'-thioadenosine + H2O → adenine + 5-(methylsulfanyl)-alpha-D-ribose  (system)
   Genes: NQ558_RS02675

S-methyl-5'-thioadenosine degradation IV
1. 5'-methylthioadenosine nucleosidase;MTA nucleosidase, EC 3.2.2.16
   S-methyl-5'-thioadenosine + H2O → adenine + 5-(methylsulfanyl)-alpha-D-ribose  (system)
   Genes: NQ558_RS02675

formaldehyde oxidation VII (THF pathway)
1. NADP-dependent methylene tetrahydrofolate dehydrogenase;NADP+-dependent methylenetetrahydrofolate dehydrogenase;NADP-dependent methylenetetrahydrofolate dehydrogenase;5,10-methylenetetrahydrofolate:NADP+ oxidoreductase, EC 1.5.1.5
   (-)CH2H4folate + NADP+ ⇌ 5-10-METHENYL-THF-GLU-N + NADPH  (system)
   Genes: folD
2. methenyl tetrahydrofolate cyclohydrolase;methenyltetrahydrofolate cyclohydrolase;5,10-methenyltetrahydrofolate 5-hydrolase (decyclizing);5,10-methenyl-tetrahydropteroyl-[gamma-Glu] 5-hydrolase (decyclizing), EC 3.5.4.9
   5-10-METHENYL-THF-GLU-N + H2O ⇌ FORMYL-THF-GLU-N + H+  (system)
   Genes: folD

L-histidine degradation III
1. methenyl tetrahydrofolate cyclohydrolase;methenyltetrahydrofolate cyclohydrolase;5,10-methenyltetrahydrofolate 5-hydrolase (decyclizing);5,10-methenyl-tetrahydropteroyl-[gamma-Glu] 5-hydrolase (decyclizing), EC 3.5.4.9
   5-10-METHENYL-THF-GLU-N + H2O ⇌ FORMYL-THF-GLU-N + H+  (system)
   Genes: folD

3-hydroxy-L-homotyrosine biosynthesis
1. 2-(4-hydroxybenzyl)-malate synthase
   acetyl-CoA + 3-(4-hydroxyphenyl)pyruvate + H2O → CoA + 2-(4-hydroxybenzyl)-malate + H+  (system)
   Genes: NQ558_RS05535
   Evidence: PMID 22998630

C4 photosynthetic carbon assimilation cycle, NADP-ME type
1. malate dehydrogenase (oxaloacetate-decarboxylating) (NADP+), EC 1.1.1.40
   (S)-malate + NADP+ → CO2 + NADPH + pyruvate  (system)
   Genes: NQ558_RS11890

L-lyxose degradation
1. L-lyxose isomerase
   beta-L-lyxopyranose ⇌ L-xylulose  (system)
   Genes: NQ558_RS03720